Probable phospholipid-transporting ATPase IIA (gene ATP9A, UniProt O75110, HMDBP01220, locus 20q13.2); also called ATPase class II type 9A (part 13 of 22)

Organism: Homo sapiens

Associated metabolites
PA(18:1(11Z)/20:4(5Z,8Z,11Z,13E)+=O(15)); PA(18:1(11Z)/20:4(5Z,8Z,11Z,13E)-OH(15S)); PA(18:1(11Z)/20:4(5Z,8Z,11Z,14Z)); PA(18:1(11Z)/20:4(5Z,8Z,11Z,14Z)-OH(16R)); PA(18:1(11Z)/20:4(5Z,8Z,11Z,14Z)-OH(17)); PA(18:1(11Z)/20:4(5Z,8Z,11Z,14Z)-OH(18R)); PA(18:1(11Z)/20:4(5Z,8Z,11Z,14Z)-OH(19S)); PA(18:1(11Z)/20:4(5Z,8Z,11Z,14Z)-OH(20)); PA(18:1(11Z)/20:4(6E,8Z,11Z,13E)-2OH(5S,15S)); PA(18:1(11Z)/20:4(6E,8Z,11Z,14Z)+=O(5)); PA(18:1(11Z)/20:4(6E,8Z,11Z,14Z)-OH(5S)); PA(18:1(11Z)/20:4(6Z,8E,10E,14Z)-2OH(5S,12R)); PA(18:1(11Z)/20:4(7E,9E,11Z,13E)-3OH(5S,6R,15S)); PA(18:1(11Z)/20:4(8Z,11Z,14Z,17Z)); PA(18:1(11Z)/20:4(8Z,11Z,14Z,17Z)-2OH(5S,6R)); PA(18:1(11Z)/20:5(5Z,8Z,10E,14Z,17Z)-OH(12)); PA(18:1(11Z)/20:5(5Z,8Z,11Z,14Z,16E)-OH(18)); PA(18:1(11Z)/20:5(5Z,8Z,11Z,14Z,16E)-OH(18R)); PA(18:1(11Z)/20:5(5Z,8Z,11Z,14Z,17Z)); PA(18:1(11Z)/20:5(6E,8Z,11Z,14Z,17Z)-OH(5)); PA(18:1(11Z)/20:5(7Z,9Z,11E,13E,17Z)-3OH(5,6,15)); PA(18:1(11Z)/22:0); PA(18:1(11Z)/22:1(13Z)); PA(18:1(11Z)/22:2(13Z,16Z)); PA(18:1(11Z)/22:4(7Z,10Z,13Z,16Z)); PA(18:1(11Z)/22:5(4Z,7Z,10Z,13Z,16Z)); PA(18:1(11Z)/22:5(4Z,7Z,10Z,13Z,19Z)-O(16,17)); PA(18:1(11Z)/22:5(7Z,10Z,13Z,16Z,19Z)); PA(18:1(11Z)/22:6(4Z,7Z,10Z,12E,16Z,19Z)-OH(14)); PA(18:1(11Z)/22:6(4Z,7Z,10Z,13E,15E,19Z)-OH(17)); PA(18:1(11Z)/22:6(4Z,7Z,10Z,13Z,16Z,19Z)); PA(18:1(11Z)/22:6(4Z,7Z,11E,13Z,15E,19Z)-2OH(10S,17)); PA(18:1(11Z)/22:6(4Z,8Z,10Z,13Z,16Z,19Z)-OH(7)); PA(18:1(11Z)/22:6(5Z,7Z,10Z,13Z,16Z,19Z)-OH(4)); PA(18:1(11Z)/22:6(5Z,8E,10Z,13Z,15E,19Z)-2OH(7S, 17S)); PA(18:1(11Z)/24:0); PA(18:1(11Z)/24:1(15Z)); PA(18:1(11Z)/5-iso PGF2VI); PA(18:1(11Z)/6 keto-PGF1alpha); PA(18:1(11Z)/LTE4); PA(18:1(11Z)/PGD1); PA(18:1(11Z)/PGD2); PA(18:1(11Z)/PGE1); PA(18:1(11Z)/PGE2); PA(18:1(11Z)/PGF1alpha); PA(18:1(11Z)/PGF2alpha); PA(18:1(11Z)/PGJ2); PA(18:1(11Z)/TXB2); PA(18:1(12Z)-2OH(9,10)/10:0); PA(18:1(12Z)-2OH(9,10)/12:0); PA(18:1(12Z)-2OH(9,10)/13:0); PA(18:1(12Z)-2OH(9,10)/14:0); PA(18:1(12Z)-2OH(9,10)/14:1(9Z)); PA(18:1(12Z)-2OH(9,10)/15:0); PA(18:1(12Z)-2OH(9,10)/16:0); PA(18:1(12Z)-2OH(9,10)/16:1(9Z)); PA(18:1(12Z)-2OH(9,10)/17:0); PA(18:1(12Z)-2OH(9,10)/18:0); PA(18:1(12Z)-2OH(9,10)/18:1(11Z)); PA(18:1(12Z)-2OH(9,10)/18:1(9Z)); PA(18:1(12Z)-2OH(9,10)/18:2(9Z,11Z)); PA(18:1(12Z)-2OH(9,10)/18:2(9Z,12Z)); PA(18:1(12Z)-2OH(9,10)/18:3(6Z,9Z,12Z)); PA(18:1(12Z)-2OH(9,10)/18:3(9Z,12Z,15Z)); PA(18:1(12Z)-2OH(9,10)/18:4(6Z,9Z,12Z,15Z)); PA(18:1(12Z)-2OH(9,10)/19:0); PA(18:1(12Z)-2OH(9,10)/19:2(10Z,13Z)); PA(18:1(12Z)-2OH(9,10)/20:0); PA(18:1(12Z)-2OH(9,10)/20:1(11Z)); PA(18:1(12Z)-2OH(9,10)/20:2(11Z,14Z)); PA(18:1(12Z)-2OH(9,10)/20:3(5Z,8Z,11Z)); PA(18:1(12Z)-2OH(9,10)/20:3(8Z,11Z,14Z)); PA(18:1(12Z)-2OH(9,10)/20:4(5Z,8Z,11Z,14Z)); PA(18:1(12Z)-2OH(9,10)/20:4(8Z,11Z,14Z,17Z)); PA(18:1(12Z)-2OH(9,10)/20:5(5Z,8Z,11Z,14Z,17Z)); PA(18:1(12Z)-2OH(9,10)/21:0); PA(18:1(12Z)-2OH(9,10)/22:0); PA(18:1(12Z)-2OH(9,10)/22:1(13Z)); PA(18:1(12Z)-2OH(9,10)/22:2(13Z,16Z)); PA(18:1(12Z)-2OH(9,10)/22:4(7Z,10Z,13Z,16Z)); PA(18:1(12Z)-2OH(9,10)/22:5(4Z,7Z,10Z,13Z,16Z)); PA(18:1(12Z)-2OH(9,10)/22:5(7Z,10Z,13Z,16Z,19Z)); PA(18:1(12Z)-2OH(9,10)/22:6(4Z,7Z,10Z,13Z,16Z,19Z)); PA(18:1(12Z)-2OH(9,10)/24:0); PA(18:1(12Z)-2OH(9,10)/24:1(15Z)); PA(18:1(12Z)-2OH(9,10)/2:0); PA(18:1(12Z)-2OH(9,10)/8:0); PA(18:1(12Z)-2OH(9,10)/a-13:0); PA(18:1(12Z)-2OH(9,10)/a-15:0); PA(18:1(12Z)-2OH(9,10)/a-17:0); PA(18:1(12Z)-2OH(9,10)/a-21:0); PA(18:1(12Z)-2OH(9,10)/a-25:0); PA(18:1(12Z)-2OH(9,10)/i-12:0); PA(18:1(12Z)-2OH(9,10)/i-13:0); PA(18:1(12Z)-2OH(9,10)/i-14:0); PA(18:1(12Z)-2OH(9,10)/i-15:0); PA(18:1(12Z)-2OH(9,10)/i-16:0); PA(18:1(12Z)-2OH(9,10)/i-17:0); PA(18:1(12Z)-2OH(9,10)/i-18:0); PA(18:1(12Z)-2OH(9,10)/i-19:0); PA(18:1(12Z)-2OH(9,10)/i-20:0); PA(18:1(12Z)-2OH(9,10)/i-21:0); PA(18:1(12Z)-2OH(9,10)/i-22:0); PA(18:1(12Z)-2OH(9,10)/i-24:0); PA(18:1(12Z)-2OH(9,10)/P-16:0); PA(18:1(12Z)-O(9S,10R)/10:0); PA(18:1(12Z)-O(9S,10R)/12:0); PA(18:1(12Z)-O(9S,10R)/13:0); PA(18:1(12Z)-O(9S,10R)/14:0); PA(18:1(12Z)-O(9S,10R)/14:1(9Z)); PA(18:1(12Z)-O(9S,10R)/15:0); PA(18:1(12Z)-O(9S,10R)/16:0); PA(18:1(12Z)-O(9S,10R)/16:1(9Z)); PA(18:1(12Z)-O(9S,10R)/17:0); PA(18:1(12Z)-O(9S,10R)/18:0); PA(18:1(12Z)-O(9S,10R)/18:1(11Z)); PA(18:1(12Z)-O(9S,10R)/18:1(9Z)); PA(18:1(12Z)-O(9S,10R)/18:2(9Z,11Z)); PA(18:1(12Z)-O(9S,10R)/18:2(9Z,12Z)); PA(18:1(12Z)-O(9S,10R)/18:3(6Z,9Z,12Z)); PA(18:1(12Z)-O(9S,10R)/18:3(9Z,12Z,15Z)); PA(18:1(12Z)-O(9S,10R)/18:4(6Z,9Z,12Z,15Z)); PA(18:1(12Z)-O(9S,10R)/19:0); PA(18:1(12Z)-O(9S,10R)/19:2(10Z,13Z)); PA(18:1(12Z)-O(9S,10R)/20:0); PA(18:1(12Z)-O(9S,10R)/20:1(11Z)); PA(18:1(12Z)-O(9S,10R)/20:2(11Z,14Z)); PA(18:1(12Z)-O(9S,10R)/20:3(5Z,8Z,11Z)); PA(18:1(12Z)-O(9S,10R)/20:3(8Z,11Z,14Z)); PA(18:1(12Z)-O(9S,10R)/20:4(5Z,8Z,11Z,14Z)); PA(18:1(12Z)-O(9S,10R)/20:4(8Z,11Z,14Z,17Z)); PA(18:1(12Z)-O(9S,10R)/20:5(5Z,8Z,11Z,14Z,17Z)); PA(18:1(12Z)-O(9S,10R)/21:0); PA(18:1(12Z)-O(9S,10R)/22:0); PA(18:1(12Z)-O(9S,10R)/22:1(13Z)); PA(18:1(12Z)-O(9S,10R)/22:2(13Z,16Z)); PA(18:1(12Z)-O(9S,10R)/22:4(7Z,10Z,13Z,16Z)); PA(18:1(12Z)-O(9S,10R)/22:5(4Z,7Z,10Z,13Z,16Z)); PA(18:1(12Z)-O(9S,10R)/22:5(7Z,10Z,13Z,16Z,19Z)); PA(18:1(12Z)-O(9S,10R)/22:6(4Z,7Z,10Z,13Z,16Z,19Z)); PA(18:1(12Z)-O(9S,10R)/24:0); PA(18:1(12Z)-O(9S,10R)/24:1(15Z)); PA(18:1(12Z)-O(9S,10R)/2:0); PA(18:1(12Z)-O(9S,10R)/8:0); PA(18:1(12Z)-O(9S,10R)/a-13:0); PA(18:1(12Z)-O(9S,10R)/a-15:0); PA(18:1(12Z)-O(9S,10R)/a-17:0); PA(18:1(12Z)-O(9S,10R)/a-21:0); PA(18:1(12Z)-O(9S,10R)/a-25:0); PA(18:1(12Z)-O(9S,10R)/i-12:0); PA(18:1(12Z)-O(9S,10R)/i-13:0); PA(18:1(12Z)-O(9S,10R)/i-14:0); PA(18:1(12Z)-O(9S,10R)/i-15:0); PA(18:1(12Z)-O(9S,10R)/i-16:0); PA(18:1(12Z)-O(9S,10R)/i-17:0); PA(18:1(12Z)-O(9S,10R)/i-18:0); PA(18:1(12Z)-O(9S,10R)/i-19:0); PA(18:1(12Z)-O(9S,10R)/i-20:0); PA(18:1(12Z)-O(9S,10R)/i-21:0); PA(18:1(12Z)-O(9S,10R)/i-22:0); PA(18:1(12Z)-O(9S,10R)/i-24:0); PA(18:1(12Z)-O(9S,10R)/P-16:0); PA(18:1(9Z)-O(12,13)/10:0); PA(18:1(9Z)-O(12,13)/12:0); PA(18:1(9Z)-O(12,13)/13:0); PA(18:1(9Z)-O(12,13)/14:0); PA(18:1(9Z)-O(12,13)/14:1(9Z)); PA(18:1(9Z)-O(12,13)/15:0); PA(18:1(9Z)-O(12,13)/16:0); PA(18:1(9Z)-O(12,13)/16:1(9Z)); PA(18:1(9Z)-O(12,13)/17:0); PA(18:1(9Z)-O(12,13)/18:0); PA(18:1(9Z)-O(12,13)/18:1(11Z)); PA(18:1(9Z)-O(12,13)/18:1(9Z)); PA(18:1(9Z)-O(12,13)/18:2(9Z,11Z)); PA(18:1(9Z)-O(12,13)/18:2(9Z,12Z)); PA(18:1(9Z)-O(12,13)/18:3(6Z,9Z,12Z)); PA(18:1(9Z)-O(12,13)/18:3(9Z,12Z,15Z)); PA(18:1(9Z)-O(12,13)/18:4(6Z,9Z,12Z,15Z)); PA(18:1(9Z)-O(12,13)/19:0); PA(18:1(9Z)-O(12,13)/19:2(10Z,13Z)); PA(18:1(9Z)-O(12,13)/20:0); PA(18:1(9Z)-O(12,13)/20:1(11Z)); PA(18:1(9Z)-O(12,13)/20:2(11Z,14Z)); PA(18:1(9Z)-O(12,13)/20:3(5Z,8Z,11Z)); PA(18:1(9Z)-O(12,13)/20:3(8Z,11Z,14Z)); PA(18:1(9Z)-O(12,13)/20:4(5Z,8Z,11Z,14Z)); PA(18:1(9Z)-O(12,13)/20:4(8Z,11Z,14Z,17Z)); PA(18:1(9Z)-O(12,13)/20:5(5Z,8Z,11Z,14Z,17Z)); PA(18:1(9Z)-O(12,13)/21:0); PA(18:1(9Z)-O(12,13)/22:0); PA(18:1(9Z)-O(12,13)/22:1(13Z)); PA(18:1(9Z)-O(12,13)/22:2(13Z,16Z)); PA(18:1(9Z)-O(12,13)/22:4(7Z,10Z,13Z,16Z)); PA(18:1(9Z)-O(12,13)/22:5(4Z,7Z,10Z,13Z,16Z)); PA(18:1(9Z)-O(12,13)/22:5(7Z,10Z,13Z,16Z,19Z)); PA(18:1(9Z)-O(12,13)/22:6(4Z,7Z,10Z,13Z,16Z,19Z)); PA(18:1(9Z)-O(12,13)/24:0); PA(18:1(9Z)-O(12,13)/24:1(15Z)); PA(18:1(9Z)-O(12,13)/2:0); PA(18:1(9Z)-O(12,13)/8:0); PA(18:1(9Z)-O(12,13)/a-13:0); PA(18:1(9Z)-O(12,13)/a-15:0); PA(18:1(9Z)-O(12,13)/a-17:0); PA(18:1(9Z)-O(12,13)/a-21:0); PA(18:1(9Z)-O(12,13)/a-25:0); PA(18:1(9Z)-O(12,13)/i-12:0); PA(18:1(9Z)-O(12,13)/i-13:0); PA(18:1(9Z)-O(12,13)/i-14:0); PA(18:1(9Z)-O(12,13)/i-15:0); PA(18:1(9Z)-O(12,13)/i-16:0); PA(18:1(9Z)-O(12,13)/i-17:0); PA(18:1(9Z)-O(12,13)/i-18:0); PA(18:1(9Z)-O(12,13)/i-19:0); PA(18:1(9Z)-O(12,13)/i-20:0); PA(18:1(9Z)-O(12,13)/i-21:0); PA(18:1(9Z)-O(12,13)/i-22:0); PA(18:1(9Z)-O(12,13)/i-24:0); PA(18:1(9Z)-O(12,13)/P-16:0); PA(18:1(9Z)/14:0); PA(18:1(9Z)/14:1(9Z)); PA(18:1(9Z)/15:0); PA(18:1(9Z)/16:0); PA(18:1(9Z)/16:1(9Z)); PA(18:1(9Z)/18:0); PA(18:1(9Z)/18:1(12Z)-2OH(9,10)); PA(18:1(9Z)/18:1(12Z)-O(9S,10R)); PA(18:1(9Z)/18:1(9Z)-O(12,13)); PA(18:1(9Z)/18:2(10E,12Z)+=O(9)); PA(18:1(9Z)/18:2(9Z,11E)+=O(13)); PA(18:1(9Z)/18:2(9Z,12Z)); PA(18:1(9Z)/18:3(10,12,15)-OH(9)); PA(18:1(9Z)/18:3(6Z,9Z,12Z)); PA(18:1(9Z)/18:3(9,11,15)-OH(13)); PA(18:1(9Z)/18:3(9Z,12Z,15Z)); PA(18:1(9Z)/18:4(6Z,9Z,12Z,15Z)); PA(18:1(9Z)/20:0); PA(18:1(9Z)/20:1(11Z)); PA(18:1(9Z)/20:2(11Z,14Z)); PA(18:1(9Z)/20:3(5Z,11Z,14Z)-O(8,9)); PA(18:1(9Z)/20:3(5Z,8Z,11Z)); PA(18:1(9Z)/20:3(5Z,8Z,11Z)-O(14R,15S)); PA(18:1(9Z)/20:3(5Z,8Z,14Z)-O(11S,12R)); PA(18:1(9Z)/20:3(6,8,11)-OH(5)); PA(18:1(9Z)/20:3(8Z,11Z,14Z)); PA(18:1(9Z)/20:3(8Z,11Z,14Z)-2OH(5,6)); PA(18:1(9Z)/20:3(8Z,11Z,14Z)-O(5,6)); PA(18:1(9Z)/20:4(5E,8Z,12Z,14Z)-OH(11R)); PA(18:1(9Z)/20:4(5Z,7E,11Z,14Z)-OH(9)); PA(18:1(9Z)/20:4(5Z,8Z,10E,14Z)-OH(12S)); PA(18:1(9Z)/20:4(5Z,8Z,11Z,13E)+=O(15)); PA(18:1(9Z)/20:4(5Z,8Z,11Z,13E)-OH(15S)); PA(18:1(9Z)/20:4(5Z,8Z,11Z,14Z)); PA(18:1(9Z)/20:4(5Z,8Z,11Z,14Z)-OH(16R)); PA(18:1(9Z)/20:4(5Z,8Z,11Z,14Z)-OH(17)); PA(18:1(9Z)/20:4(5Z,8Z,11Z,14Z)-OH(18R)); PA(18:1(9Z)/20:4(5Z,8Z,11Z,14Z)-OH(19S)); PA(18:1(9Z)/20:4(5Z,8Z,11Z,14Z)-OH(20)); PA(18:1(9Z)/20:4(6E,8Z,11Z,13E)-2OH(5S,15S)); PA(18:1(9Z)/20:4(6E,8Z,11Z,14Z)+=O(5)); PA(18:1(9Z)/20:4(6E,8Z,11Z,14Z)-OH(5S)); PA(18:1(9Z)/20:4(6Z,8E,10E,14Z)-2OH(5S,12R)); PA(18:1(9Z)/20:4(7E,9E,11Z,13E)-3OH(5S,6R,15S)); PA(18:1(9Z)/20:4(8Z,11Z,14Z,17Z)); PA(18:1(9Z)/20:4(8Z,11Z,14Z,17Z)-2OH(5S,6R)); PA(18:1(9Z)/20:5(5Z,8Z,10E,14Z,17Z)-OH(12)); PA(18:1(9Z)/20:5(5Z,8Z,11Z,14Z,16E)-OH(18)); PA(18:1(9Z)/20:5(5Z,8Z,11Z,14Z,16E)-OH(18R)); PA(18:1(9Z)/20:5(5Z,8Z,11Z,14Z,17Z)); PA(18:1(9Z)/20:5(6E,8Z,11Z,14Z,17Z)-OH(5)); PA(18:1(9Z)/20:5(7Z,9Z,11E,13E,17Z)-3OH(5,6,15)); PA(18:1(9Z)/22:0); PA(18:1(9Z)/22:1(13Z)); PA(18:1(9Z)/22:2(13Z,16Z)); PA(18:1(9Z)/22:4(7Z,10Z,13Z,16Z)); PA(18:1(9Z)/22:5(4Z,7Z,10Z,13Z,16Z)); PA(18:1(9Z)/22:5(4Z,7Z,10Z,13Z,19Z)-O(16,17)); PA(18:1(9Z)/22:5(7Z,10Z,13Z,16Z,19Z)); PA(18:1(9Z)/22:6(4Z,7Z,10Z,12E,16Z,19Z)-OH(14)); PA(18:1(9Z)/22:6(4Z,7Z,10Z,13E,15E,19Z)-OH(17)); PA(18:1(9Z)/22:6(4Z,7Z,10Z,13Z,16Z,19Z)); PA(18:1(9Z)/22:6(4Z,7Z,11E,13Z,15E,19Z)-2OH(10S,17)); PA(18:1(9Z)/22:6(4Z,8Z,10Z,13Z,16Z,19Z)-OH(7)); PA(18:1(9Z)/22:6(5Z,7Z,10Z,13Z,16Z,19Z)-OH(4)); PA(18:1(9Z)/22:6(5Z,8E,10Z,13Z,15E,19Z)-2OH(7S, 17S)); PA(18:1(9Z)/24:0); PA(18:1(9Z)/24:1(15Z)); PA(18:1(9Z)/5-iso PGF2VI); PA(18:1(9Z)/6 keto-PGF1alpha); PA(18:1(9Z)/LTE4); PA(18:1(9Z)/PGD1); PA(18:1(9Z)/PGD2); PA(18:1(9Z)/PGE1); PA(18:1(9Z)/PGE2); PA(18:1(9Z)/PGF1alpha); PA(18:1(9Z)/PGF2alpha); PA(18:1(9Z)/PGJ2); PA(18:1(9Z)/TXB2); PA(18:2(10E,12Z)+=O(9)/10:0); PA(18:2(10E,12Z)+=O(9)/12:0); PA(18:2(10E,12Z)+=O(9)/13:0); PA(18:2(10E,12Z)+=O(9)/14:0); PA(18:2(10E,12Z)+=O(9)/14:1(9Z)); PA(18:2(10E,12Z)+=O(9)/15:0); PA(18:2(10E,12Z)+=O(9)/16:0); PA(18:2(10E,12Z)+=O(9)/16:1(9Z)); PA(18:2(10E,12Z)+=O(9)/17:0); PA(18:2(10E,12Z)+=O(9)/18:0); PA(18:2(10E,12Z)+=O(9)/18:1(11Z)); PA(18:2(10E,12Z)+=O(9)/18:1(9Z)); PA(18:2(10E,12Z)+=O(9)/18:2(9Z,11Z)); PA(18:2(10E,12Z)+=O(9)/18:2(9Z,12Z)); PA(18:2(10E,12Z)+=O(9)/18:3(6Z,9Z,12Z)); PA(18:2(10E,12Z)+=O(9)/18:3(9Z,12Z,15Z)); PA(18:2(10E,12Z)+=O(9)/18:4(6Z,9Z,12Z,15Z)); PA(18:2(10E,12Z)+=O(9)/19:0); PA(18:2(10E,12Z)+=O(9)/19:2(10Z,13Z)); PA(18:2(10E,12Z)+=O(9)/20:0); PA(18:2(10E,12Z)+=O(9)/20:1(11Z)); PA(18:2(10E,12Z)+=O(9)/20:2(11Z,14Z)); PA(18:2(10E,12Z)+=O(9)/20:3(5Z,8Z,11Z)); PA(18:2(10E,12Z)+=O(9)/20:3(8Z,11Z,14Z)); PA(18:2(10E,12Z)+=O(9)/20:4(5Z,8Z,11Z,14Z)); PA(18:2(10E,12Z)+=O(9)/20:4(8Z,11Z,14Z,17Z)); PA(18:2(10E,12Z)+=O(9)/20:5(5Z,8Z,11Z,14Z,17Z)); PA(18:2(10E,12Z)+=O(9)/21:0); PA(18:2(10E,12Z)+=O(9)/22:0); PA(18:2(10E,12Z)+=O(9)/22:1(13Z)); PA(18:2(10E,12Z)+=O(9)/22:2(13Z,16Z)); PA(18:2(10E,12Z)+=O(9)/22:4(7Z,10Z,13Z,16Z)); PA(18:2(10E,12Z)+=O(9)/22:5(4Z,7Z,10Z,13Z,16Z)); PA(18:2(10E,12Z)+=O(9)/22:5(7Z,10Z,13Z,16Z,19Z)); PA(18:2(10E,12Z)+=O(9)/22:6(4Z,7Z,10Z,13Z,16Z,19Z)); PA(18:2(10E,12Z)+=O(9)/24:0); PA(18:2(10E,12Z)+=O(9)/24:1(15Z)); PA(18:2(10E,12Z)+=O(9)/2:0); PA(18:2(10E,12Z)+=O(9)/8:0); PA(18:2(10E,12Z)+=O(9)/a-13:0); PA(18:2(10E,12Z)+=O(9)/a-15:0); PA(18:2(10E,12Z)+=O(9)/a-17:0); PA(18:2(10E,12Z)+=O(9)/a-21:0); PA(18:2(10E,12Z)+=O(9)/a-25:0); PA(18:2(10E,12Z)+=O(9)/i-12:0); PA(18:2(10E,12Z)+=O(9)/i-13:0); PA(18:2(10E,12Z)+=O(9)/i-14:0); PA(18:2(10E,12Z)+=O(9)/i-15:0); PA(18:2(10E,12Z)+=O(9)/i-16:0); PA(18:2(10E,12Z)+=O(9)/i-17:0); PA(18:2(10E,12Z)+=O(9)/i-18:0); PA(18:2(10E,12Z)+=O(9)/i-19:0); PA(18:2(10E,12Z)+=O(9)/i-20:0); PA(18:2(10E,12Z)+=O(9)/i-21:0); PA(18:2(10E,12Z)+=O(9)/i-22:0); PA(18:2(10E,12Z)+=O(9)/i-24:0); PA(18:2(10E,12Z)+=O(9)/P-16:0); PA(18:2(9Z,11E)+=O(13)/10:0); PA(18:2(9Z,11E)+=O(13)/12:0); PA(18:2(9Z,11E)+=O(13)/13:0); PA(18:2(9Z,11E)+=O(13)/14:0); PA(18:2(9Z,11E)+=O(13)/14:1(9Z)); PA(18:2(9Z,11E)+=O(13)/15:0); PA(18:2(9Z,11E)+=O(13)/16:0); PA(18:2(9Z,11E)+=O(13)/16:1(9Z)); PA(18:2(9Z,11E)+=O(13)/17:0); PA(18:2(9Z,11E)+=O(13)/18:0); PA(18:2(9Z,11E)+=O(13)/18:1(11Z)); PA(18:2(9Z,11E)+=O(13)/18:1(9Z)); PA(18:2(9Z,11E)+=O(13)/18:2(9Z,11Z)); PA(18:2(9Z,11E)+=O(13)/18:2(9Z,12Z)); PA(18:2(9Z,11E)+=O(13)/18:3(6Z,9Z,12Z)); PA(18:2(9Z,11E)+=O(13)/18:3(9Z,12Z,15Z)); PA(18:2(9Z,11E)+=O(13)/18:4(6Z,9Z,12Z,15Z)); PA(18:2(9Z,11E)+=O(13)/19:0); PA(18:2(9Z,11E)+=O(13)/19:2(10Z,13Z)); PA(18:2(9Z,11E)+=O(13)/20:0); PA(18:2(9Z,11E)+=O(13)/20:1(11Z)); PA(18:2(9Z,11E)+=O(13)/20:2(11Z,14Z)); PA(18:2(9Z,11E)+=O(13)/20:3(5Z,8Z,11Z)); PA(18:2(9Z,11E)+=O(13)/20:3(8Z,11Z,14Z)); PA(18:2(9Z,11E)+=O(13)/20:4(5Z,8Z,11Z,14Z)); PA(18:2(9Z,11E)+=O(13)/20:4(8Z,11Z,14Z,17Z)); PA(18:2(9Z,11E)+=O(13)/20:5(5Z,8Z,11Z,14Z,17Z)); PA(18:2(9Z,11E)+=O(13)/21:0); PA(18:2(9Z,11E)+=O(13)/22:0); PA(18:2(9Z,11E)+=O(13)/22:1(13Z)); PA(18:2(9Z,11E)+=O(13)/22:2(13Z,16Z)); PA(18:2(9Z,11E)+=O(13)/22:4(7Z,10Z,13Z,16Z)); PA(18:2(9Z,11E)+=O(13)/22:5(4Z,7Z,10Z,13Z,16Z)); PA(18:2(9Z,11E)+=O(13)/22:5(7Z,10Z,13Z,16Z,19Z)); PA(18:2(9Z,11E)+=O(13)/22:6(4Z,7Z,10Z,13Z,16Z,19Z)); PA(18:2(9Z,11E)+=O(13)/24:0); PA(18:2(9Z,11E)+=O(13)/24:1(15Z)); PA(18:2(9Z,11E)+=O(13)/2:0); PA(18:2(9Z,11E)+=O(13)/8:0); PA(18:2(9Z,11E)+=O(13)/a-13:0); PA(18:2(9Z,11E)+=O(13)/a-15:0); PA(18:2(9Z,11E)+=O(13)/a-17:0); PA(18:2(9Z,11E)+=O(13)/a-21:0); PA(18:2(9Z,11E)+=O(13)/a-25:0); PA(18:2(9Z,11E)+=O(13)/i-12:0); PA(18:2(9Z,11E)+=O(13)/i-13:0); PA(18:2(9Z,11E)+=O(13)/i-14:0); PA(18:2(9Z,11E)+=O(13)/i-15:0); PA(18:2(9Z,11E)+=O(13)/i-16:0); PA(18:2(9Z,11E)+=O(13)/i-17:0); PA(18:2(9Z,11E)+=O(13)/i-18:0); PA(18:2(9Z,11E)+=O(13)/i-19:0); PA(18:2(9Z,11E)+=O(13)/i-20:0); PA(18:2(9Z,11E)+=O(13)/i-21:0); PA(18:2(9Z,11E)+=O(13)/i-22:0); PA(18:2(9Z,11E)+=O(13)/i-24:0); PA(18:2(9Z,11E)+=O(13)/P-16:0); PA(18:2(9Z,11Z)/18:1(12Z)-2OH(9,10)); PA(18:2(9Z,11Z)/18:1(12Z)-O(9S,10R)); PA(18:2(9Z,11Z)/18:1(9Z)-O(12,13)); PA(18:2(9Z,11Z)/18:2(10E,12Z)+=O(9)); PA(18:2(9Z,11Z)/18:2(9Z,11E)+=O(13)); PA(18:2(9Z,11Z)/18:3(10,12,15)-OH(9)); PA(18:2(9Z,11Z)/18:3(9,11,15)-OH(13)); PA(18:2(9Z,11Z)/20:3(5Z,11Z,14Z)-O(8,9)); PA(18:2(9Z,11Z)/20:3(5Z,8Z,11Z)-O(14R,15S)); PA(18:2(9Z,11Z)/20:3(5Z,8Z,14Z)-O(11S,12R)); PA(18:2(9Z,11Z)/20:3(6,8,11)-OH(5)); PA(18:2(9Z,11Z)/20:3(8Z,11Z,14Z)-2OH(5,6)); PA(18:2(9Z,11Z)/20:3(8Z,11Z,14Z)-O(5,6)); PA(18:2(9Z,11Z)/20:4(5E,8Z,12Z,14Z)-OH(11R)); PA(18:2(9Z,11Z)/20:4(5Z,7E,11Z,14Z)-OH(9)); PA(18:2(9Z,11Z)/20:4(5Z,8Z,10E,14Z)-OH(12S)); PA(18:2(9Z,11Z)/20:4(5Z,8Z,11Z,13E)+=O(15)); PA(18:2(9Z,11Z)/20:4(5Z,8Z,11Z,13E)-OH(15S)); PA(18:2(9Z,11Z)/20:4(5Z,8Z,11Z,14Z)-OH(16R)); PA(18:2(9Z,11Z)/20:4(5Z,8Z,11Z,14Z)-OH(17)); PA(18:2(9Z,11Z)/20:4(5Z,8Z,11Z,14Z)-OH(18R)); PA(18:2(9Z,11Z)/20:4(5Z,8Z,11Z,14Z)-OH(19S)); PA(18:2(9Z,11Z)/20:4(5Z,8Z,11Z,14Z)-OH(20)); PA(18:2(9Z,11Z)/20:4(6E,8Z,11Z,13E)-2OH(5S,15S)); PA(18:2(9Z,11Z)/20:4(6E,8Z,11Z,14Z)+=O(5)); PA(18:2(9Z,11Z)/20:4(6E,8Z,11Z,14Z)-OH(5S)); PA(18:2(9Z,11Z)/20:4(6Z,8E,10E,14Z)-2OH(5S,12R)); PA(18:2(9Z,11Z)/20:4(7E,9E,11Z,13E)-3OH(5S,6R,15S)); PA(18:2(9Z,11Z)/20:4(8Z,11Z,14Z,17Z)-2OH(5S,6R)); PA(18:2(9Z,11Z)/20:5(5Z,8Z,10E,14Z,17Z)-OH(12)); PA(18:2(9Z,11Z)/20:5(5Z,8Z,11Z,14Z,16E)-OH(18)); PA(18:2(9Z,11Z)/20:5(5Z,8Z,11Z,14Z,16E)-OH(18R)); PA(18:2(9Z,11Z)/20:5(6E,8Z,11Z,14Z,17Z)-OH(5)); PA(18:2(9Z,11Z)/20:5(7Z,9Z,11E,13E,17Z)-3OH(5,6,15)); PA(18:2(9Z,11Z)/22:5(4Z,7Z,10Z,13Z,19Z)-O(16,17)); PA(18:2(9Z,11Z)/22:6(4Z,7Z,10Z,12E,16Z,19Z)-OH(14)); PA(18:2(9Z,11Z)/22:6(4Z,7Z,10Z,13E,15E,19Z)-OH(17)); PA(18:2(9Z,11Z)/22:6(4Z,7Z,11E,13Z,15E,19Z)-2OH(10S,17)); PA(18:2(9Z,11Z)/22:6(4Z,8Z,10Z,13Z,16Z,19Z)-OH(7)); PA(18:2(9Z,11Z)/22:6(5Z,7Z,10Z,13Z,16Z,19Z)-OH(4)); PA(18:2(9Z,11Z)/22:6(5Z,8E,10Z,13Z,15E,19Z)-2OH(7S, 17S)); PA(18:2(9Z,11Z)/5-iso PGF2VI); PA(18:2(9Z,11Z)/6 keto-PGF1alpha); PA(18:2(9Z,11Z)/LTE4); PA(18:2(9Z,11Z)/PGD1); PA(18:2(9Z,11Z)/PGD2); PA(18:2(9Z,11Z)/PGE1); PA(18:2(9Z,11Z)/PGE2); PA(18:2(9Z,11Z)/PGF1alpha); PA(18:2(9Z,11Z)/PGF2alpha); PA(18:2(9Z,11Z)/PGJ2); PA(18:2(9Z,11Z)/TXB2); PA(18:2(9Z,12Z)/14:0); PA(18:2(9Z,12Z)/14:1(9Z)); PA(18:2(9Z,12Z)/15:0); PA(18:2(9Z,12Z)/16:0); PA(18:2(9Z,12Z)/16:1(9Z)); PA(18:2(9Z,12Z)/18:0); PA(18:2(9Z,12Z)/18:1(11Z)); PA(18:2(9Z,12Z)/18:1(12Z)-2OH(9,10)); PA(18:2(9Z,12Z)/18:1(12Z)-O(9S,10R)); PA(18:2(9Z,12Z)/18:1(9Z)); PA(18:2(9Z,12Z)/18:1(9Z)-O(12,13)); PA(18:2(9Z,12Z)/18:2(10E,12Z)+=O(9)); PA(18:2(9Z,12Z)/18:2(9Z,11E)+=O(13)); PA(18:2(9Z,12Z)/18:2(9Z,12Z)); PA(18:2(9Z,12Z)/18:3(10,12,15)-OH(9)); PA(18:2(9Z,12Z)/18:3(6Z,9Z,12Z)); PA(18:2(9Z,12Z)/18:3(9,11,15)-OH(13)); PA(18:2(9Z,12Z)/18:3(9Z,12Z,15Z)); PA(18:2(9Z,12Z)/18:4(6Z,9Z,12Z,15Z)); PA(18:2(9Z,12Z)/20:0); PA(18:2(9Z,12Z)/20:1(11Z)); PA(18:2(9Z,12Z)/20:2(11Z,14Z)); PA(18:2(9Z,12Z)/20:3(5Z,11Z,14Z)-O(8,9)); PA(18:2(9Z,12Z)/20:3(5Z,8Z,11Z)); PA(18:2(9Z,12Z)/20:3(5Z,8Z,11Z)-O(14R,15S)); PA(18:2(9Z,12Z)/20:3(5Z,8Z,14Z)-O(11S,12R)); PA(18:2(9Z,12Z)/20:3(6,8,11)-OH(5)); PA(18:2(9Z,12Z)/20:3(8Z,11Z,14Z)); PA(18:2(9Z,12Z)/20:3(8Z,11Z,14Z)-2OH(5,6)); PA(18:2(9Z,12Z)/20:3(8Z,11Z,14Z)-O(5,6)); PA(18:2(9Z,12Z)/20:4(5E,8Z,12Z,14Z)-OH(11R)); PA(18:2(9Z,12Z)/20:4(5Z,7E,11Z,14Z)-OH(9)); PA(18:2(9Z,12Z)/20:4(5Z,8Z,10E,14Z)-OH(12S)); PA(18:2(9Z,12Z)/20:4(5Z,8Z,11Z,13E)+=O(15)); PA(18:2(9Z,12Z)/20:4(5Z,8Z,11Z,13E)-OH(15S)); PA(18:2(9Z,12Z)/20:4(5Z,8Z,11Z,14Z)); PA(18:2(9Z,12Z)/20:4(5Z,8Z,11Z,14Z)-OH(16R)); PA(18:2(9Z,12Z)/20:4(5Z,8Z,11Z,14Z)-OH(17)); PA(18:2(9Z,12Z)/20:4(5Z,8Z,11Z,14Z)-OH(18R)); PA(18:2(9Z,12Z)/20:4(5Z,8Z,11Z,14Z)-OH(19S)); PA(18:2(9Z,12Z)/20:4(5Z,8Z,11Z,14Z)-OH(20)); PA(18:2(9Z,12Z)/20:4(6E,8Z,11Z,13E)-2OH(5S,15S)); PA(18:2(9Z,12Z)/20:4(6E,8Z,11Z,14Z)+=O(5)); PA(18:2(9Z,12Z)/20:4(6E,8Z,11Z,14Z)-OH(5S)); PA(18:2(9Z,12Z)/20:4(6Z,8E,10E,14Z)-2OH(5S,12R)); PA(18:2(9Z,12Z)/20:4(7E,9E,11Z,13E)-3OH(5S,6R,15S)); PA(18:2(9Z,12Z)/20:4(8Z,11Z,14Z,17Z)); PA(18:2(9Z,12Z)/20:4(8Z,11Z,14Z,17Z)-2OH(5S,6R)); PA(18:2(9Z,12Z)/20:5(5Z,8Z,10E,14Z,17Z)-OH(12)); PA(18:2(9Z,12Z)/20:5(5Z,8Z,11Z,14Z,16E)-OH(18)); PA(18:2(9Z,12Z)/20:5(5Z,8Z,11Z,14Z,16E)-OH(18R)); PA(18:2(9Z,12Z)/20:5(5Z,8Z,11Z,14Z,17Z)); PA(18:2(9Z,12Z)/20:5(6E,8Z,11Z,14Z,17Z)-OH(5)); PA(18:2(9Z,12Z)/20:5(7Z,9Z,11E,13E,17Z)-3OH(5,6,15)); PA(18:2(9Z,12Z)/22:0); PA(18:2(9Z,12Z)/22:1(13Z)); PA(18:2(9Z,12Z)/22:2(13Z,16Z)); PA(18:2(9Z,12Z)/22:4(7Z,10Z,13Z,16Z)); PA(18:2(9Z,12Z)/22:5(4Z,7Z,10Z,13Z,16Z)); PA(18:2(9Z,12Z)/22:5(4Z,7Z,10Z,13Z,19Z)-O(16,17)); PA(18:2(9Z,12Z)/22:5(7Z,10Z,13Z,16Z,19Z)); PA(18:2(9Z,12Z)/22:6(4Z,7Z,10Z,12E,16Z,19Z)-OH(14)); PA(18:2(9Z,12Z)/22:6(4Z,7Z,10Z,13E,15E,19Z)-OH(17)); PA(18:2(9Z,12Z)/22:6(4Z,7Z,10Z,13Z,16Z,19Z)); PA(18:2(9Z,12Z)/22:6(4Z,7Z,11E,13Z,15E,19Z)-2OH(10S,17)); PA(18:2(9Z,12Z)/22:6(4Z,8Z,10Z,13Z,16Z,19Z)-OH(7)); PA(18:2(9Z,12Z)/22:6(5Z,7Z,10Z,13Z,16Z,19Z)-OH(4)); PA(18:2(9Z,12Z)/22:6(5Z,8E,10Z,13Z,15E,19Z)-2OH(7S, 17S)); PA(18:2(9Z,12Z)/24:0); PA(18:2(9Z,12Z)/24:1(15Z)); PA(18:2(9Z,12Z)/5-iso PGF2VI); PA(18:2(9Z,12Z)/6 keto-PGF1alpha); PA(18:2(9Z,12Z)/LTE4); PA(18:2(9Z,12Z)/PGD1); PA(18:2(9Z,12Z)/PGD2); PA(18:2(9Z,12Z)/PGE1); PA(18:2(9Z,12Z)/PGE2); PA(18:2(9Z,12Z)/PGF1alpha); PA(18:2(9Z,12Z)/PGF2alpha); PA(18:2(9Z,12Z)/PGJ2); PA(18:2(9Z,12Z)/TXB2); PA(18:3(10,12,15)-OH(9)/10:0); PA(18:3(10,12,15)-OH(9)/12:0); PA(18:3(10,12,15)-OH(9)/13:0); PA(18:3(10,12,15)-OH(9)/14:0); PA(18:3(10,12,15)-OH(9)/14:1(9Z)); PA(18:3(10,12,15)-OH(9)/15:0); PA(18:3(10,12,15)-OH(9)/16:0); PA(18:3(10,12,15)-OH(9)/16:1(9Z)); PA(18:3(10,12,15)-OH(9)/17:0); PA(18:3(10,12,15)-OH(9)/18:0); PA(18:3(10,12,15)-OH(9)/18:1(11Z)); PA(18:3(10,12,15)-OH(9)/18:1(9Z)); PA(18:3(10,12,15)-OH(9)/18:2(9Z,11Z)); PA(18:3(10,12,15)-OH(9)/18:2(9Z,12Z)); PA(18:3(10,12,15)-OH(9)/18:3(6Z,9Z,12Z)); PA(18:3(10,12,15)-OH(9)/18:3(9Z,12Z,15Z)); PA(18:3(10,12,15)-OH(9)/18:4(6Z,9Z,12Z,15Z)); PA(18:3(10,12,15)-OH(9)/19:0); PA(18:3(10,12,15)-OH(9)/19:2(10Z,13Z)); PA(18:3(10,12,15)-OH(9)/20:0); PA(18:3(10,12,15)-OH(9)/20:1(11Z)); PA(18:3(10,12,15)-OH(9)/20:2(11Z,14Z)); PA(18:3(10,12,15)-OH(9)/20:3(5Z,8Z,11Z)); PA(18:3(10,12,15)-OH(9)/20:3(8Z,11Z,14Z)); PA(18:3(10,12,15)-OH(9)/20:4(5Z,8Z,11Z,14Z)); PA(18:3(10,12,15)-OH(9)/20:4(8Z,11Z,14Z,17Z)); PA(18:3(10,12,15)-OH(9)/20:5(5Z,8Z,11Z,14Z,17Z)); PA(18:3(10,12,15)-OH(9)/21:0); PA(18:3(10,12,15)-OH(9)/22:0); PA(18:3(10,12,15)-OH(9)/22:1(13Z)); PA(18:3(10,12,15)-OH(9)/22:2(13Z,16Z)); PA(18:3(10,12,15)-OH(9)/22:4(7Z,10Z,13Z,16Z)); PA(18:3(10,12,15)-OH(9)/22:5(4Z,7Z,10Z,13Z,16Z)); PA(18:3(10,12,15)-OH(9)/22:5(7Z,10Z,13Z,16Z,19Z)); PA(18:3(10,12,15)-OH(9)/22:6(4Z,7Z,10Z,13Z,16Z,19Z)); PA(18:3(10,12,15)-OH(9)/24:0); PA(18:3(10,12,15)-OH(9)/24:1(15Z)); PA(18:3(10,12,15)-OH(9)/2:0); PA(18:3(10,12,15)-OH(9)/8:0); PA(18:3(10,12,15)-OH(9)/a-13:0); PA(18:3(10,12,15)-OH(9)/a-15:0); PA(18:3(10,12,15)-OH(9)/a-17:0); PA(18:3(10,12,15)-OH(9)/a-21:0); PA(18:3(10,12,15)-OH(9)/a-25:0); PA(18:3(10,12,15)-OH(9)/i-12:0); PA(18:3(10,12,15)-OH(9)/i-13:0); PA(18:3(10,12,15)-OH(9)/i-14:0); PA(18:3(10,12,15)-OH(9)/i-15:0); PA(18:3(10,12,15)-OH(9)/i-16:0); PA(18:3(10,12,15)-OH(9)/i-17:0); PA(18:3(10,12,15)-OH(9)/i-18:0); PA(18:3(10,12,15)-OH(9)/i-19:0); PA(18:3(10,12,15)-OH(9)/i-20:0); PA(18:3(10,12,15)-OH(9)/i-21:0); PA(18:3(10,12,15)-OH(9)/i-22:0); PA(18:3(10,12,15)-OH(9)/i-24:0); PA(18:3(10,12,15)-OH(9)/P-16:0); PA(18:3(6Z,9Z,12Z)/14:0); PA(18:3(6Z,9Z,12Z)/14:1(9Z)); PA(18:3(6Z,9Z,12Z)/15:0); PA(18:3(6Z,9Z,12Z)/16:0); PA(18:3(6Z,9Z,12Z)/16:1(9Z)); PA(18:3(6Z,9Z,12Z)/18:0); PA(18:3(6Z,9Z,12Z)/18:1(11Z)); PA(18:3(6Z,9Z,12Z)/18:1(12Z)-2OH(9,10)); PA(18:3(6Z,9Z,12Z)/18:1(12Z)-O(9S,10R)); PA(18:3(6Z,9Z,12Z)/18:1(9Z)); PA(18:3(6Z,9Z,12Z)/18:1(9Z)-O(12,13)); PA(18:3(6Z,9Z,12Z)/18:2(10E,12Z)+=O(9)); PA(18:3(6Z,9Z,12Z)/18:2(9Z,11E)+=O(13)); PA(18:3(6Z,9Z,12Z)/18:2(9Z,12Z)); PA(18:3(6Z,9Z,12Z)/18:3(10,12,15)-OH(9)); PA(18:3(6Z,9Z,12Z)/18:3(6Z,9Z,12Z)); PA(18:3(6Z,9Z,12Z)/18:3(9Z,12Z,15Z)); PA(18:3(6Z,9Z,12Z)/18:4(6Z,9Z,12Z,15Z)); PA(18:3(6Z,9Z,12Z)/20:0); PA(18:3(6Z,9Z,12Z)/20:1(11Z)); PA(18:3(6Z,9Z,12Z)/20:2(11Z,14Z)); PA(18:3(6Z,9Z,12Z)/20:3(5Z,11Z,14Z)-O(8,9)); PA(18:3(6Z,9Z,12Z)/20:3(5Z,8Z,11Z)); PA(18:3(6Z,9Z,12Z)/20:3(5Z,8Z,11Z)-O(14R,15S)); PA(18:3(6Z,9Z,12Z)/20:3(5Z,8Z,14Z)-O(11S,12R)); PA(18:3(6Z,9Z,12Z)/20:3(6,8,11)-OH(5)); PA(18:3(6Z,9Z,12Z)/20:3(8Z,11Z,14Z)); PA(18:3(6Z,9Z,12Z)/20:3(8Z,11Z,14Z)-2OH(5,6)); PA(18:3(6Z,9Z,12Z)/20:3(8Z,11Z,14Z)-O(5,6)); PA(18:3(6Z,9Z,12Z)/20:4(5E,8Z,12Z,14Z)-OH(11R)); PA(18:3(6Z,9Z,12Z)/20:4(5Z,7E,11Z,14Z)-OH(9)); PA(18:3(6Z,9Z,12Z)/20:4(5Z,8Z,10E,14Z)-OH(12S)); PA(18:3(6Z,9Z,12Z)/20:4(5Z,8Z,11Z,13E)+=O(15)); PA(18:3(6Z,9Z,12Z)/20:4(5Z,8Z,11Z,13E)-OH(15S)); PA(18:3(6Z,9Z,12Z)/20:4(5Z,8Z,11Z,14Z)); PA(18:3(6Z,9Z,12Z)/20:4(5Z,8Z,11Z,14Z)-OH(16R)); PA(18:3(6Z,9Z,12Z)/20:4(5Z,8Z,11Z,14Z)-OH(17)); PA(18:3(6Z,9Z,12Z)/20:4(5Z,8Z,11Z,14Z)-OH(18R))